AGORA2 Escherichia coli P0299917 2: Ascorbate and aldarate metabolism
Organism: Escherichia coli P0299917 2
6 reactions and 4 genes.

- L-ascorbate-6-phosphate + Water → 3-keto-L-gulonate-6-phosphate + proton in the cytosol. L-ascorbate 6-phosphate lactonase (EC 3.1.1.-), encoded by ECP02999172_RS23800. MetaNetX MNXR68413.
- D-Galactarate → 5-Dehydro-4-deoxy-D-glucarate + Water in the cytosol. galactarate dehydratase (EC 4.2.1.42), encoded by ECP02999172_RS17920. MetaNetX MNXR2498.
- 5-Dehydro-4-deoxy-D-glucarate → 2-Hydroxy-3-oxopropanoate + Pyruvate in the cytosol. 5-dehydro-4-deoxyglucarate aldolase (EC 4.1.2.20), encoded by ECP02999172_RS17910. MetaNetX MNXR2674.
- 2-Hydroxy-3-oxopropanoate + Pyruvate ⇌ 2-Dehydro-3-deoxy-D-glucarate in the cytosol. 2-dehydro-3-deoxyglucarate aldolase (EC 4.1.2.20), encoded by ECP02999172_RS17910. MetaNetX MNXR6097.
- D-glucarate(2-) → 5-Dehydro-4-deoxy-D-glucarate + Water in the cytosol. glucarate dehydratase (EC 4.2.1.40), encoded by ECP02999172_RS15890. MetaNetX MNXR2675.
- D-glucarate(2-) → 2-Dehydro-3-deoxy-D-glucarate + Water in the cytosol. D-glucarate hydro-lyase (EC 4.2.1.40), encoded by ECP02999172_RS15890. MetaNetX MNXR17798.

Genes: ECP02999172_RS17910, ECP02999172_RS23800, ECP02999172_RS17920, ECP02999172_RS15890